filtered-Reactions.tbl (DriesClose/Validation-PaRMMoSaHN): L-histidine degradation II
Organism: an organism or community that the file does not name
3 reactions and 9 genes.

1. L-histidine ammonia-lyase (urocanate-forming), EC 4.3.1.3
   L-Histidine => NH3 + Urocanate  (cytosol)
   Genes: OCPOBL_01410 or OCPOBL_11420 or OCPOBL_11455 or OCPOBL_11550 or OCPOBL_14640

2. 4,5-Dihydro-4-oxo-5-imidazolepropanoate hydro-lyase, EC 4.2.1.49
   H2O + Urocanate => H+ + 4-Imidazolone-5-propanoate  (cytosol)
   Genes: OCPOBL_01395 or OCPOBL_11375 or OCPOBL_11525

3. 4-imidazolone-5-propanoate amidohydrolase, EC 3.5.2.7
   H+ + H2O + 4-Imidazolone-5-propanoate => N-Formimino-L-glutamate  (cytosol)
   Genes: OCPOBL_11370

Genes: OCPOBL_01410, OCPOBL_11420, OCPOBL_11455, OCPOBL_11550, OCPOBL_14640, OCPOBL_11370, OCPOBL_01395, OCPOBL_11375, OCPOBL_11525